One subsystem of AGORA2 Streptococcus sp BS35b, a genome-scale metabolic model of Streptococcus sp BS35b, version 2.01: 29 reactions and 24 genes.

1. 6-phospho-beta-glucosidase, EC 3.2.1.86
   H2O + Salicin 6-phosphate → 2-(Hydroxymethyl)phenol + D-Glucose 6-phosphate  (cytosol)
   Genes: HMPREF1149_RS09085

2. alpha-D-Glucose 6-phosphate ketol-isomerase, EC 5.3.1.9
   D-Glucose 6-phosphate ⇌ beta-D-glucose 6-phosphate  (cytosol)
   Genes: HMPREF1149_RS08170

3. beta-D-Glucose 6-phosphate ketol-isomerase, EC 5.3.1.9
   beta-D-glucose 6-phosphate ⇌ D-Fructose 6-phosphate  (cytosol)
   Genes: HMPREF1149_RS08170

4. Phosphofructokinase, EC 2.7.1.11
   ATP + D-Fructose 6-phosphate → ADP + D-Fructose 1,6-bisphosphate + H+  (cytosol)
   Genes: HMPREF1149_RS03730

5. Fructose-Bisphosphate Aldolase, EC 4.1.2.13
   D-Fructose 1,6-bisphosphate ⇌ Dihydroxyacetone phosphate + Glyceraldehyde 3-phosphate  (cytosol)
   Genes: HMPREF1149_RS05800

6. Triose-Phosphate Isomerase, EC 5.3.1.1
   Dihydroxyacetone phosphate ⇌ Glyceraldehyde 3-phosphate  (cytosol)
   Genes: HMPREF1149_RS05920

7. glyceraldehyde-3-phosphate dehydrogenase (NADP+) irreversible
   Glyceraldehyde 3-phosphate + H2O + NADP+ → 3-Phospho-D-glycerate + 2 H+ + NADPH  (cytosol)
   Genes: HMPREF1149_RS02940

8. Phosphoglycerate Kinase, EC 2.7.2.3
   3-Phospho-D-glycerate + ATP ⇌ 3-Phospho-D-glyceroyl phosphate + ADP  (cytosol)
   Genes: HMPREF1149_RS05445

9. Glyceraldehyde-3-Phosphate Dehydrogenase, EC 1.2.1.12, 1.2.1.59
   Glyceraldehyde 3-phosphate + NAD+ + phosphate ⇌ 3-Phospho-D-glyceroyl phosphate + H+ + NADH  (cytosol)
   Genes: HMPREF1149_RS10295

10. Phosphoglycerate Mutase, EC 5.4.2.1, 5.4.2.11, 5.4.2.12
   D-Glycerate 2-phosphate ⇌ 3-Phospho-D-glycerate  (cytosol)
   Genes: HMPREF1149_RS08095

11. Glucose-6-Phosphate Isomerase, EC 5.3.1.9
   D-Glucose 6-phosphate ⇌ D-Fructose 6-phosphate  (cytosol)
   Genes: HMPREF1149_RS08170

12. Phosphoglucomutase, EC 5.4.2.2, 5.4.2.5, 5.4.2.8
   D-Glucose 1-phosphate ⇌ D-Glucose 6-phosphate  (cytosol)
   Genes: HMPREF1149_RS02910

13. Salicin 6 phosphate glucohydrolase, EC 3.2.1.86
   H2O + Salicin 6-phosphate → 2-(Hydroxymethyl)phenol + beta-D-glucose 6-phosphate  (cytosol)
   Genes: HMPREF1149_RS09085

14. Arbutin 6-phosphate glucohydrolase, EC 3.2.1.86
   Arbutin 6-phosphate + H2O → D-Glucose 6-phosphate + Hydroquinone  (cytosol)
   Genes: HMPREF1149_RS09085

15. Arbutin 6-phosphate glucohydrolase, EC 3.2.1.86
   Arbutin 6-phosphate + H2O → beta-D-glucose 6-phosphate + Hydroquinone  (cytosol)
   Genes: HMPREF1149_RS09085

16. Acetyl Coenzyme A Synthetase, EC 6.2.1.1
   Acetate + ATP + CoA → Acetyl-CoA + AMP + Diphosphate  (cytosol)

17. pyruvate dehydrogenase (dihydrolipoamide) reversible, EC 2.3.1.12
   S-Acetyldihydrolipoamide + CoA ⇌ Acetyl-CoA + dihydrolipoamide  (cytosol)
   Genes: HMPREF1149_RS03045

18. pyruvate dehydrogenase (dihydrolipoamide dehydrogenase), EC 1.8.1.4
   dihydrolipoamide + NAD+ → H+ + lipoamide + NADH  (cytosol)
   Genes: HMPREF1149_RS03050 or HMPREF1149_RS05850

19. alcohol dehydrogenase (ethanol), EC 1.1.1.1, 1.1.1.71
   Ethanol + NAD+ ⇌ Acetaldehyde + H+ + NADH  (cytosol)
   Genes: HMPREF1149_RS07595 or HMPREF1149_RS10310

20. 6-phospho-beta-glucosidase, EC 3.2.1.86
   6-Phospho-beta-D-glucosyl-(1,4)-D-glucose + H2O → D-Glucose 6-phosphate + D-glucose  (cytosol)
   Genes: HMPREF1149_RS09085

21. aldose 1-epimerase (glucose), reversible, EC 5.1.3.3
   beta D-glucose ⇌ D-glucose  (cytosol)
   Genes: HMPREF1149_RS07130

22. Hexokinase (D-Glucose:ATP), EC 2.7.1.1, 2.7.1.2
   ATP + D-glucose → ADP + D-Glucose 6-phosphate + H+  (cytosol)
   Genes: HMPREF1149_RS09295

23. Enolase, EC 4.2.1.11
   D-Glycerate 2-phosphate ⇌ H2O + Phosphoenolpyruvate  (cytosol)
   Genes: HMPREF1149_RS02980

24. Pyruvate Kinase, EC 2.7.1.40
   ADP + H+ + Phosphoenolpyruvate → ATP + Pyruvate  (cytosol)
   Genes: HMPREF1149_RS03725

25. L-Lactate Dehydrogenase, EC 1.1.1.27
   L-lactate + NAD+ ⇌ H+ + NADH + Pyruvate  (cytosol)
   Genes: HMPREF1149_RS02460

26. fructose-1-phosphate kinase, EC 2.7.1.56
   ATP + D-Fructose 1-phosphate → ADP + D-Fructose 1,6-bisphosphate + H+  (cytosol)
   Genes: HMPREF1149_RS08710 and HMPREF1149_RS03455

27. glucose-1-phosphate adenylyltransferase, EC 2.7.7.27
   ATP + D-Glucose 1-phosphate + H+ → ADP alpha-D-glucoside(2-) + Diphosphate  (cytosol)
   Genes: HMPREF1149_RS02950 and HMPREF1149_RS02955

28. ATPD-glucose 6-phosphotransferase, EC 2.7.1.1
   ATP + beta D-glucose → ADP + beta-D-glucose 6-phosphate + H+  (cytosol)
   Genes: HMPREF1149_RS09295

29. Phosphofructokinase, EC 2.7.1.11
   ATP + D-Tagatose 6-phosphate → ADP + H+ + D-Tagatose 1,6-biphosphate  (cytosol)
   Genes: (HMPREF1149_RS03455 and HMPREF1149_RS08710) or HMPREF1149_RS03730

Genes: HMPREF1149_RS09085, HMPREF1149_RS07595, HMPREF1149_RS10310, HMPREF1149_RS02940, HMPREF1149_RS02980, HMPREF1149_RS05800, HMPREF1149_RS08710, HMPREF1149_RS03455, HMPREF1149_RS08170, HMPREF1149_RS07130, HMPREF1149_RS10295, HMPREF1149_RS02950, HMPREF1149_RS02955, HMPREF1149_RS09295, HMPREF1149_RS02460, HMPREF1149_RS03045, HMPREF1149_RS03050, HMPREF1149_RS05850, HMPREF1149_RS03730, HMPREF1149_RS05445, HMPREF1149_RS08095, HMPREF1149_RS02910, HMPREF1149_RS03725, HMPREF1149_RS05920

Subsystem: Glycolysis/gluconeogenesis